Pathway: Streptomycin biosynthesis - Burkholderia sp. PAMC 26561
KEGG pathway bum00521
Organism: Burkholderia sp. PAMC 26561 (Prokaryotes > Bacteria > Betaproteobacteria > Burkholderia)
The steps and any description are KEGG's general ones. This genome's genes are matched to them by orthology.
Class: Metabolism > Biosynthesis of other secondary metabolites

Streptomycin is an aminocyclitol-aminoglycoside antibiotic produced by Streptomyces griseus. Streptomycin consists of aminocyclitol (streptidine), 6-deoxyhexose (streptose), and N-methyl-L-glucosamine moieties, which are formed by independent biosynthetic pathways. All of the moieties are derived from D-glucose. The streptidine moiety is synthesized via myo-inositol, which is then oxidized at C-1 and transaminated to give scyllo-inosamine. After phosphorylation, the compound is transamidinated by arginine. The same procedure is repeated at the C-3 position. The streptose moiety is made from D-glucose via a dTDP-glucose pathway. The exact biosynthetic route for the N-methyl-L-glucosamine moiety is unknown, though the biosynthetic gene cluster have been proposed.

dTDP-L-Rha biosynthesis, Glc-1P => dTDP-L-Rha (module M00793, complete in this genome):
1) D-Glucose 1-phosphate => dTDP-glucose. dTTP + D-Glucose 1-phosphate <=> Diphosphate + dTDP-glucose (R02328, EC 2.7.7.24). Catalysed by glucose-1-phosphate thymidylyltransferase: AXG89_02465.
2) dTDP-glucose => dTDP-4-oxo-6-deoxy-D-glucose. dTDP-glucose <=> dTDP-4-oxo-6-deoxy-D-glucose + H2O (R06513, EC 4.2.1.46). Catalysed by dTDP-glucose 4,6-dehydratase: AXG89_02470.
3) dTDP-4-oxo-6-deoxy-D-glucose <=> dTDP-4-dehydro-beta-L-rhamnose (R06514, EC 5.1.3.13). Catalysed by dTDP-4-dehydrorhamnose 3,5-epimerase: AXG89_02460.
4) dTDP-4-dehydro-beta-L-rhamnose => dTDP-L-rhamnose. dTDP-L-rhamnose + NADP+ <=> dTDP-4-dehydro-beta-L-rhamnose + NADPH + H+ (R02777, EC 1.1.1.133). Catalysed by dTDP-4-dehydrorhamnose reductase: AXG89_00095, AXG89_02455.

Further reactions:
D-Glucose 1-phosphate <=> D-Glucose 6-phosphate (R08639, EC 5.4.2.2). Catalysed by phosphomannomutase / phosphoglucomutase: AXG89_01800.
1D-myo-Inositol 3-phosphate => myo-Inositol. 1D-myo-Inositol 3-phosphate + H2O <=> myo-Inositol + Orthophosphate (R01187, EC 3.1.3.25). Catalysed by myo-inositol-1(or 4)-monophosphatase: AXG89_11575.
myo-Inositol => 2,4,6/3,5-Pentahydroxycyclohexanone. myo-Inositol + NAD+ <=> 2,4,6/3,5-Pentahydroxycyclohexanone + NADH + H+ (R01183, EC 1.1.1.18). Catalysed by myo-inositol 2-dehydrogenase / D-chiro-inositol 1-dehydrogenase: AXG89_00565, AXG89_00570.
D-Glucose => D-Glucose 6-phosphate. ATP + D-Glucose <=> ADP + D-Glucose 6-phosphate (R00299, EC 2.7.1.2). Catalysed by glucokinase: AXG89_10380.

Compounds on the reference map, across all species:
D-Glucose; D-Glucose 6-phosphate; D-Glucose 1-phosphate; myo-Inositol; Streptomycin; dTDP-4-dehydro-beta-L-rhamnose; 2,4,6/3,5-Pentahydroxycyclohexanone; dTDP-glucose; Streptidine 6-phosphate; Streptomycin 6-phosphate; 1-Amino-1-deoxy-scyllo-inositol; Dihydrostreptomycin 6-phosphate; 1-Amino-1-deoxy-scyllo-inositol 4-phosphate; 1-Guanidino-1-deoxy-scyllo-inositol 4-phosphate; 1D-1-Guanidino-3-amino-1,3-dideoxy-scyllo-inositol; dTDP-L-rhamnose; dTDP-L-dihydrostreptose; 1D-myo-Inositol 3-phosphate; 1-Guanidino-1-deoxy-scyllo-inositol; 1D-1-Guanidino-1-deoxy-3-dehydro-scyllo-inositol; O-(1->4)-alpha-L-Dihydrostreptosyl-streptidine 6-phosphate; NDP-N-methyl-L-glucosamine; N1-Amidinostreptamine 6-phosphate; dTDP-4-oxo-6-deoxy-D-glucose

Modules complete in this genome:
dTDP-L-Rha biosynthesis, Glc-1P => dTDP-L-Rha (M00793)

Related pathways:
Polyketide sugar unit biosynthesis
